One subsystem of KBase model GCF_000092565.1, a genome-scale metabolic model of Leptospira interrogans serovar Lai str. 56601: 7 reactions and 5 genes.
The model file names no subsystems; reactions are grouped by the subsystem or pathway that their identifiers have in BiGG, VMH, KEGG or MetaCyc, so a group may be only a fragment of its pathway.

- NADP + 5-Methyltetrahydrofolate ⇌ NADPH + H+ + 5-10-Methylenetetrahydrofolate in the cytosol. 5-methyltetrahydrofolate:NADP+ oxidoreductase (EC 1.5.1.20), encoded by LB_002.
- NADP + 5-10-Methylenetetrahydrofolate ⇌ NADPH + 5-10-Methenyltetrahydrofolate in the cytosol. 5,10-methylenetetrahydrofolate:NADP+ oxidoreductase (EC 1.5.1.5), encoded by LA_1865.
- H2O + 5-10-Methenyltetrahydrofolate ⇌ H+ + 10-Formyltetrahydrofolate in the cytosol. 5,10-Methenyltetrahydrofolate 5-hydrolase(decyclizing) (EC 3.5.4.9), encoded by LA_1865.
- NAD + 5-Methyltetrahydrofolate ⇌ NADH + H+ + 5-10-Methylenetetrahydrofolate in the cytosol. 5-methyltetrahydrofolate:NAD+ oxidoreductase (EC 1.5.1.20), encoded by LB_002.
- ATP + 5-Formyltetrahydrofolate → ADP + Phosphate + 5-10-Methenyltetrahydrofolate in the cytosol. 5-Formyltetrahydrofolate cyclo-ligase (ADP-forming) (EC 6.3.3.2), encoded by LA_1247.
- NADP + Tetrahydrofolate ⇌ NADPH + H+ + Dihydrofolate in the cytosol. 5,6,7,8-Tetrahydrofolate:NADP+ oxidoreductase (EC 1.5.1.3), encoded by LA_0789 and LA_3317.
- NADP + Dihydrofolate ⇌ NADPH + H+ + Folate in the cytosol. Dihydrofolate:NADP+ oxidoreductase (EC 1.5.1.3), encoded by LA_0789 and LA_3317.

Subsystem: One carbon pool by folate